Path2Models BMID000000141237: Reactions with no subsystem
Organism: Streptococcus gordonii str. Challis substr. CH1
14 reactions and 21 genes.

reaction | equation | compartment | EC | gene rule | PMID
O3-acetyl-L-serine:thiosulfate 2-amino-2-carboxyethyltransferase (reducing, L-cysteine-forming) | H(+) + thioredoxin + trioxidosulfanidosulfate(1-) + O-acetyl-L-serine zwitterion <-> thioredoxin disulfide + acetate + L-cysteine zwitterion + HSO(3)(-) | intracellular | 2.5.1.47, 2.5.1.49, 4.2.99.8 | SGO_0606 or SGO_1334 | -
citrate oxaloacetate-lyase (forming acetate from the pro-S carboxymethyl group of citrate) | citrate <-> acetate + oxaloacetate | intracellular | 4.1.3.6 | SGO_1612 | -
R02508 | H(+) + succinate(2-) + cystathionine <-> L-cysteine zwitterion + O-succinyl-L-homoserinate(1-) | intracellular | 2.5.1.48 | SGO_1636 | -
Cystathionine L-homocysteine-lyase (deaminating) | H2O + cystathionine <-> homocysteine zwitterion + NH4(+) + pyruvate | intracellular | 4.4.1.8 | SGO_1635 | -
2-Acetolactate pyruvate-lyase (carboxylating) | pyruvate + 2-Hydroxyethyl-ThPP <-> H(+) + 2-acetyllactate + Thiamine diphosphate | intracellular | 2.2.1.6 | SGO_0526 or SGO_0527 | -
pyruvate:NAD+ 2-oxidoreductase (CoA-acetylating) | CoA + pyruvate + NAD(+) <-> NADH(2-) + CO(2) + acetyl-CoA(4-) | intracellular | 1.2.1.-, 1.2.1.51, 1.2.4.1, 1.8.1.4, 2.3.1.12 | SGO_0247 or SGO_1130 or SGO_1131 or SGO_1132 or SGO_1133 or SGO_1788 | -
Acetyl-CoA:carbon-dioxide ligase (ADP-forming) | acetyl-CoA(4-) + Carboxybiotin-carboxyl-carrier protein <-> malonyl-CoA(5-) + Holo-[carboxylase] | intracellular | 6.4.1.2 | SGO_1687 or SGO_1688 or SGO_1689 or SGO_1691 | -
biotin-carboxyl-carrier-protein:carbon-dioxide ligase (ADP-forming) | ATP + bicarbonate + Holo-[carboxylase] <-> Carboxybiotin-carboxyl-carrier protein + ADP + phosphate | intracellular | 6.3.4.14 | SGO_1689 or SGO_1687 or SGO_1688 or SGO_1691 | -
2-Oxoglutarate dehydrogenase complex | CoA + 2-oxoglutarate + NAD(+) <-> NADH(2-) + CO(2) + succinyl-CoA(5-) | intracellular | 1.2.1.52, 1.2.4.2, 1.8.1.4, 2.3.1.61 | SGO_1130 | -
2-oxoglutarate:[dihydrolipoyllysine-residue succinyltransferase]-lipoyllysine 2-oxidoreductase (decarboxylating, acceptor-succinylating) | 2 H(+) + 2-oxoglutarate + Enzyme N6-(lipoyl)lysine <-> CO(2) + [Dihydrolipoyllysine-residue succinyltransferase] S-succinyldihydrolipoyllysine | intracellular | 1.2.4.2 | SGO_1130 | -
RXN-13158.c | NAD(+) + (2R,3S)-3-isopropylmalate(2-) <-> NADH(2-) + CO(2) + 4-methyl-2-oxopentanoate | intracellular | 1.1.1.85 | SGO_0907 | -
citrate hydroxymutase | isocitrate(3-) <-> citrate | intracellular | 4.2.1.3 | SGO_1613 | -
3-isopropylmalate dehydratase | (2S)-2-isopropylmalate(2-) <-> (2R,3S)-3-isopropylmalate(2-) | intracellular | 4.2.1.33 | SGO_0909 or SGO_0910 | -
BIOMASS_REACTION | glycine + L-tyrosine zwitterion + L-aspartate(1-) + L-lysinium(1+) + L-threonine zwitterion + L-isoleucine zwitterion + L-leucine zwitterion + L-valine zwitterion + L-argininium(1+) + L-asparagine zwitterion + glutamate(1-) + L-glutamine zwitterion + L-proline + L-histidine zwitterion + L-alanine zwitterion + L-serine + L-cysteine zwitterion + L-methionine zwitterion + L-phenylalanine + L-tryptophan zwitterion + AMP + GMP(3-) + CMP + UMP(2-) + dAMP + dGMP(2-) + dCMP(2-) + dTMP + glycogen + ATP -> ADP + phosphate + biomass | biomass | - | - | -

Genes: SGO_1689, SGO_1687, SGO_1688, SGO_1691, SGO_0606, SGO_1334, SGO_0526, SGO_0527, SGO_1636, SGO_1635, SGO_1613, SGO_0247, SGO_1130, SGO_1131, SGO_1132, SGO_1133, SGO_1788, SGO_1612, SGO_0907, SGO_0909, SGO_0910